One subsystem of Path2Models BMID000000141692, a genome-scale metabolic model of Staphylococcus epidermidis (strain ATCC 12228): 21 reactions and 22 genes.
The model assigns no subsystems; reactions are grouped by the KEGG pathway of their KEGG reaction, so a group may be only a fragment of its pathway. Arrows are two-way because the pipeline did not curate directions.

- H(+) + CoA + (3S)-3-hydroxy-3-methylglutaryl-CoA(5-) <-> acetoacetyl-CoA(4-) + H2O + acetyl-CoA(4-) in the intracellular. acetyl-CoA:acetoacetyl-CoA C-acetyltransferase (thioester-hydrolysing, carboxymethyl-forming) (EC 2.3.3.10, 4.1.3.5), encoded by SE2110.
- CoA + acetoacetyl-CoA(4-) <-> 2 acetyl-CoA(4-) in the intracellular. Acetyl-CoA:acetyl-CoA C-acetyltransferase (EC 2.3.1.16, 2.3.1.9), encoded by SE0346 or SE2384.
- H(+) + 4-CDP-2-C-methyl-D-erythritol 2-phosphate + ADP <-> 4-CDP-2-C-methyl-D-erythritol(2-) + ATP in the intracellular. ATP:4-(Cytidine 5'-diphospho)-2-C-methyl-D-erythritol 2-phosphotransferase (EC 2.7.1.148), encoded by SE2288 or MetaCyc_GCDG_2357_MONOMER.
- H(+) + diphosphate(3-) + 4-CDP-2-C-methyl-D-erythritol(2-) <-> H(+) + 2-C-methyl-D-erythritol 4-phosphate(2-) + CTP(3-) in the intracellular. CTP: 2-C-Methyl-D-erythritol 4-phosphate cytidylyltransferase (EC 2.7.7.60), encoded by SE0319 or MetaCyc_GCDG_321_MONOMER.
- H(+) + NADPH + 1-deoxy-D-xylulose 5-phosphate(2-) <-> 2-C-methyl-D-erythritol 4-phosphate(2-) + NADP(+) in the intracellular. 1-Deoxy-D-xylulose-5-phosphate isomeroreductase (EC 1.1.1.267), no gene assigned.
- 2 H(+) + (3S)-3-hydroxy-3-methylglutaryl-CoA(5-) + 2 NADPH <-> CoA + (R)-mevalonate + 2 NADP(+) in the intracellular. (R)-Mevalonate:NADP+ oxidoreductase (CoA acylating) (EC 1.1.1.34), encoded by SE2109 or MetaCyc_GCDG_2168_MONOMER.
- H(+) + (R)-5-phosphonatomevalonate(3-) + ADP <-> ATP + (R)-mevalonate in the intracellular. ATP:(R)-mevalonate 5-phosphotransferase (EC 2.7.1.36), encoded by SE0361 or MetaCyc_GCDG_363_MONOMER.
- 2 H(+) + 2 NADH(2-) + (3S)-3-hydroxy-3-methylglutaryl-CoA(5-) <-> CoA + (R)-mevalonate + 2 NAD(+) in the intracellular. (R)-Mevalonate:NAD+ oxidoreductase (CoA-acetylating) (EC 1.1.1.88), encoded by SE2109 or MetaCyc_GCDG_2168_MONOMER.
- H2O + NADP(+) + Isopentenyl diphosphate <-> H(+) + NADPH + 1-hydroxy-2-methyl-2-(E)-butenyl 4-diphosphate in the intracellular. isopentenyl-diphosphate:NAD(P)+ oxidoreductase (EC 1.17.1.2), no gene assigned.
- Dimethylallyl diphosphate + H2O + NADP(+) <-> H(+) + NADPH + 1-hydroxy-2-methyl-2-(E)-butenyl 4-diphosphate in the intracellular. dimethyallyl diphosphate:NADP+ oxidoreductase (EC 1.17.1.2), no gene assigned.
- H(+) + 2-C-methyl-D-erythritol 2,4-cyclic diphosphate(2-) + 2 reduced ferredoxin <-> 2 oxidized ferredoxin + H2O + 1-hydroxy-2-methyl-2-(E)-butenyl 4-diphosphate in the intracellular. (E)-4-hydroxy-3-methylbut-2-en-1-yl-diphosphate:oxidized ferredoxin oxidoreductase (hydrating) (EC 1.17.7.1), no gene assigned.
- Dimethylallyl diphosphate <-> Isopentenyl diphosphate in the intracellular. Isopentenyl-diphosphate delta3-delta2-isomerase (EC 5.3.3.2), encoded by SE1925 or MetaCyc_GCDG_1984_MONOMER.
- H(+) + CO(2) + ADP + Isopentenyl diphosphate + phosphate <-> ATP + (R)-Mevalonate-5-diphosphate in the intracellular. ATP:(R)-5-diphosphomevalonate carboxy-lyase (adding ATP; isopentenyl-diphosphate-forming) (EC 4.1.1.33), encoded by SE0362 or MetaCyc_GCDG_364_MONOMER.
- (R)-Mevalonate-5-diphosphate + ADP <-> H(+) + ATP + (R)-5-phosphonatomevalonate(3-) in the intracellular. ATP:(R)-5-phosphomevalonate phosphotransferase (EC 2.7.4.2), encoded by SE0363 or MetaCyc_GCDG_365_MONOMER.
- Dimethylallyl diphosphate + Isopentenyl diphosphate <-> Geranyl diphosphate + diphosphate(3-) in the intracellular. GPPSYN-RXN (EC 2.5.1.1, 2.5.1.10, 2.5.1.29), encoded by SE1202 or MetaCyc_GCDG_1208_MONOMER.
- Geranyl diphosphate + Isopentenyl diphosphate <-> diphosphate(3-) + Farnesyl diphosphate in the intracellular. Geranyl-diphosphate:isopentenyl-diphosphate geranyltrans-transferase (EC 2.5.1.1, 2.5.1.10, 2.5.1.29), encoded by SE1202 or MetaCyc_GCDG_1208_MONOMER.
- Farnesyl diphosphate + 8 Isopentenyl diphosphate <-> 8 diphosphate(3-) + Undecaprenyl diphosphate in the intracellular. (2E,6E)-farnesyl-diphosphate:isopentenyl-diphosphate cistransferase (adding 8 isopentenyl units) (EC 2.5.1.31), encoded by SE0936 or MetaCyc_GCDG_942_MONOMER.
- Farnesyl diphosphate + Isopentenyl diphosphate <-> diphosphate(3-) + Geranylgeranyl diphosphate in the intracellular. trans,trans-Farnesyl-diphosphate:isopentenyl-diphosphate farnesyltranstransferase (EC 2.5.1.29), encoded by SE1202.
- Farnesyl diphosphate + 4 Isopentenyl diphosphate <-> 4 diphosphate(3-) + all-trans-Heptaprenyl diphosphate in the intracellular. (2E,6E)-farnesyl-diphosphate:isopentenyl-diphosphate farnesyltranstransferase (adding 4 isopentenyl units) (EC 2.5.1.30), encoded by SE1157.
- 4-CDP-2-C-methyl-D-erythritol 2-phosphate <-> 2-C-methyl-D-erythritol 2,4-cyclic diphosphate(2-) + CMP in the intracellular. 2-Phospho-4-(cytidine 5'-diphospho)-2-C-methyl-D-erythritol CMP-lyase (cyclizing) (EC 4.6.1.12), encoded by MetaCyc_GCDG_321_MONOMER.
- H(+) + pyruvate + D-glyceraldehyde 3-phosphate <-> CO(2) + 1-deoxy-D-xylulose 5-phosphate(2-) in the intracellular. 1-Deoxy-D-xylulose-5-phosphate pyruvate-lyase (carboxylating) (EC 2.2.1.7), no gene assigned.

Subsystem: Terpenoid backbone biosynthesis